Galactose metabolism - Streptococcus suis 05ZYH33 (serotype 2)
KEGG pathway ssu00052
Organism: Streptococcus suis 05ZYH33 (serotype 2) (Prokaryotes > Bacteria > Bacilli > Streptococcus)
Projected from a reference pathway through KEGG orthologs, so not all of it need apply to this organism.
Class: Metabolism > Carbohydrate metabolism

## Galactose degradation, Leloir pathway, galactose => alpha-D-glucose-1P (module M00632, complete in this genome)
(1) D-Galactose <=> alpha-D-Galactose (R10619, EC 5.1.3.3). Catalysed by aldose 1-epimerase: SSU05_0454.
(2) alpha-D-Galactose => alpha-D-Galactose 1-phosphate. ATP + alpha-D-Galactose <=> ADP + alpha-D-Galactose 1-phosphate (R01092, EC 2.7.1.6). Catalysed by galactokinase: SSU05_0360.
(3) alpha-D-Galactose 1-phosphate + UDP-glucose <=> UDP-alpha-D-galactose + D-Glucose 1-phosphate. UDP-glucose + alpha-D-Galactose 1-phosphate <=> D-Glucose 1-phosphate + UDP-alpha-D-galactose (R00955, EC 2.7.7.12). Catalysed by UDPglucose--hexose-1-phosphate uridylyltransferase: SSU05_0361.
(4) UDP-alpha-D-galactose <=> UDP-glucose. UDP-glucose <=> UDP-alpha-D-galactose (R00291, EC 5.1.3.2). Catalysed by UDP-glucose 4-epimerase: SSU05_1432.

## Further reactions
UDP-alpha-D-galactose <=> UDP-alpha-D-galactofuranose (R00505, EC 5.4.99.9). Catalysed by UDP-galactopyranose mutase: SSU05_0606.
D-Tagatose 6-phosphate <=> D-Tagatose 1,6-bisphosphate. D-Tagatose 6-phosphate + ATP <=> D-Tagatose 1,6-bisphosphate + ADP (R03236, EC 2.7.1.11, 2.7.1.144). Catalysed by 6-phosphofructokinase 1: SSU05_0543; tagatose 6-phosphate kinase: SSU05_1041.
D-Tagatose 1,6-bisphosphate <=> Glycerone phosphate + D-Glyceraldehyde 3-phosphate (R01069, EC 4.1.2.40). Catalysed by tagatose 1,6-diphosphate aldolase: SSU05_1258, SSU05_1040.
D-Tagatose 6-phosphate <=> D-Tagatose 1,6-bisphosphate. CTP + D-Tagatose 6-phosphate <=> CDP + D-Tagatose 1,6-bisphosphate (R03237, EC 2.7.1.11). Catalysed by 6-phosphofructokinase 1: SSU05_0543.
D-Tagatose 6-phosphate <=> D-Tagatose 1,6-bisphosphate. UTP + D-Tagatose 6-phosphate <=> UDP + D-Tagatose 1,6-bisphosphate (R03238, EC 2.7.1.11). Catalysed by 6-phosphofructokinase 1: SSU05_0543.
D-Tagatose 6-phosphate <=> D-Tagatose 1,6-bisphosphate. ITP + D-Tagatose 6-phosphate <=> IDP + D-Tagatose 1,6-bisphosphate (R03239, EC 2.7.1.11). Catalysed by 6-phosphofructokinase 1: SSU05_0543.
alpha-D-Glucose <=> alpha-D-Glucose 6-phosphate. ATP + alpha-D-Glucose <=> ADP + alpha-D-Glucose 6-phosphate (R01786, EC 2.7.1.2). Catalysed by glucokinase: SSU05_0832.
Lactose => Lactose 6'-phosphate. Protein N(pi)-phospho-L-histidine + Lactose <=> Protein histidine + Lactose 6'-phosphate (R04393, EC 2.7.1.207). Catalysed by lactose PTS system EIIA component: SSU05_1038; lactose PTS system EIICB component: SSU05_1037.
Lactose 6'-phosphate => D-Galactose 6-phosphate. Lactose 6'-phosphate + H2O <=> beta-D-Glucose + D-Galactose 6-phosphate (R03256, EC 3.2.1.85). Catalysed by 6-phospho-beta-galactosidase: SSU05_1036.
D-Galactose 6-phosphate <=> D-Tagatose 6-phosphate (R03240, EC 5.3.1.26). Catalysed by galactose-6-phosphate isomerase: SSU05_1042, SSU05_1043.
Galactan => D-Galactose. Galactan + H2O <=> D-Galactose + Galactan (R01105, EC 3.2.1.23). Catalysed by beta-galactosidase: SSU05_0449.
alpha-D-Galactosyl-(1->3)-1D-myo-inositol <=> D-Galactose + myo-Inositol. alpha-D-Galactosyl-(1->3)-1D-myo-inositol + H2O <=> myo-Inositol + D-Galactose (R01194, EC 3.2.1.22). Catalysed by alpha-galactosidase: SSU05_0172, SSU05_1560.
Raffinose => Sucrose. Raffinose + H2O <=> D-Galactose + Sucrose (R01103, EC 3.2.1.22). Catalysed by alpha-galactosidase: SSU05_0172, SSU05_1560.
Sucrose => D-Glucose + D-Fructose. Sucrose + H2O <=> D-Fructose + D-Glucose (R00801, EC 3.2.1.26). Catalysed by beta-fructofuranosidase: SSU05_1818, SSU05_1337.
Raffinose => Melibiose. Raffinose + H2O <=> Melibiose + D-Fructose (R02410, EC 3.2.1.26). Catalysed by beta-fructofuranosidase: SSU05_1818, SSU05_1337.
Melibiose => D-Galactose + D-Glucose. Melibiose + H2O <=> D-Galactose + D-Glucose (R01101, EC 3.2.1.22). Catalysed by alpha-galactosidase: SSU05_0172, SSU05_1560.
Stachyose => D-Galactose + Raffinose. Stachyose + H2O <=> Raffinose + D-Galactose (R03634, EC 3.2.1.22). Catalysed by alpha-galactosidase: SSU05_0172, SSU05_1560.
Stachyose => D-Gal alpha 1->6D-Gal alpha 1->6D-Glucose. Stachyose + H2O <=> D-Gal alpha 1->6D-Gal alpha 1->6D-Glucose + D-Fructose (R03635, EC 3.2.1.26). Catalysed by beta-fructofuranosidase: SSU05_1818, SSU05_1337.
D-Gal alpha 1->6D-Gal alpha 1->6D-Glucose => Melibiose + D-Galactose. D-Gal alpha 1->6D-Gal alpha 1->6D-Glucose + H2O <=> D-Galactose + Melibiose (R05549, EC 3.2.1.22). Catalysed by alpha-galactosidase: SSU05_0172, SSU05_1560.
D-Glucose 1-phosphate <=> UDP-glucose. UTP + D-Glucose 1-phosphate <=> Diphosphate + UDP-glucose (R00289, EC 2.7.7.9). Catalysed by UTP--glucose-1-phosphate uridylyltransferase: SSU05_2041.
D-Glucose 1-phosphate <=> alpha-D-Glucose 6-phosphate (R00959, EC 5.4.2.2). Catalysed by phosphoglucomutase: SSU05_0686.
3-beta-D-Galactosyl-sn-glycerol <=> Glycerol + D-Galactose. 3-beta-D-Galactosyl-sn-glycerol + H2O <=> D-Galactose + Glycerol (R01104, EC 3.2.1.22). Catalysed by alpha-galactosidase: SSU05_0172, SSU05_1560.
Epimelibiose <=> D-Mannose + D-Galactose. Epimelibiose + H2O <=> D-Mannose + D-Galactose (R01329, EC 3.2.1.22). Catalysed by alpha-galactosidase: SSU05_0172, SSU05_1560.
Melibiitol <=> D-Sorbitol + D-Galactose. Melibiitol + H2O <=> D-Sorbitol + D-Galactose (R02926, EC 3.2.1.22). Catalysed by alpha-galactosidase: SSU05_0172, SSU05_1560.
N-Acetyl-D-galactosamine => N-Acetyl-D-galactosamine 6-phosphate. N-Acetyl-D-galactosamine + Protein N(pi)-phospho-L-histidine <=> N-Acetyl-D-galactosamine 6-phosphate + Protein histidine (R08366, EC 2.7.1.-). Catalysed by N-acetylgalactosamine PTS system EIIA component: SSU05_1221; N-acetylgalactosamine PTS system EIIB component: SSU05_1219; N-acetylgalactosamine PTS system EIIC component: SSU05_1218; N-acetylgalactosamine PTS system EIID component: SSU05_1217.
D-Galactosamine 6-phosphate => D-Tagatose 6-phosphate. D-Galactosamine 6-phosphate + H2O <=> D-Tagatose 6-phosphate + Ammonia (R08365, EC 3.5.99.-). Catalysed by D-galactosamine 6-phosphate deaminase/isomerase: SSU05_0195.
D-Galactosamine => D-Galactosamine 6-phosphate. D-Galactosamine + Protein N(pi)-phospho-L-histidine <=> D-Galactosamine 6-phosphate + Protein histidine (R08367, EC 2.7.1.-). Catalysed by N-acetylgalactosamine PTS system EIIA component: SSU05_1221.

## Modules complete in this genome
Galactose degradation, Leloir pathway, galactose => alpha-D-glucose-1P (M00632)
UDP-Gal biosynthesis, Gal => UDP-Gal (M00554)
UDP-Galf biosynthesis, UDP-Glc => UDP-Galf (M01004)
